Roseibacterium-elongatum (paromita98/RECONSTRUCTION-OF-GENOME-SCALE-METABOLIC-MODEL): methanol oxidation to formaldehyde IV
Organism: Roseicyclus elongatus
4 reactions and 1 gene.

1. hydrogen-peroxide:hydrogen-peroxide oxidoreductase (rxn00006_c0), EC 1.11.1.6, 1.11.1.21
   2 H2O2 → 2 H2O + O2  (cytosol)
   Genes: NZ_CP004372_1_3104481_3102337

2. methanol:hydrogen-peroxide oxidoreductase (rxn00427_c0), EC 1.11.1.6, 1.11.1.21
   H2O2 + Methanol → 2 H2O + Formaldehyde  (cytosol)
   Genes: NZ_CP004372_1_3104481_3102337

3. Methanol:oxygen oxidereductase (rxn00432_c0), EC 1.1.3.13, 1.1.3.31
   O2 + Methanol → H2O2 + Formaldehyde  (cytosol)

4. Hydorogen-peroxide:hydrogen-peroxide oxidoreductase (rxn11962_c0), EC 1.11.1.6, 1.11.1.21
   4 O2 + 2 3-Hydroxyanthranilate → 2 H+ + 2 H2O2 + 2 O2- + Cinnavalininate  (cytosol)
   Genes: NZ_CP004372_1_3104481_3102337